One subsystem of RA8 (SystemsBioinformatics/pub-data), a genome-scale metabolic model of Pseudomonas putida KT2440: 4 reactions and 1 gene.

- chenodeoxycholoyl-CoA + NAD+ → 3-oxo-chenodeoxycholoyl-CoA + NADH + H+ in the system. chenodeoxycholoyl-CoA 3-dehydrogenase (EC 1.1.1.395), encoded by PP_1953.
- choloyl-CoA + NAD+ → 3-oxo-choloyl-CoA + NADH + H+ in the system. 3alpha hydroxysteroid dehydrogenase III;retinol dehydrogenase 9;choloyl-CoA 3-dehydrogenase (EC 1.1.1.395), encoded by PP_1953.
- 3-oxocholan-24-oyl-CoA + NADH + H+ → lithocholoyl-CoA + NAD+ in the system. deoxycholoyl-CoA 3-dehydrogenase;lithocholoyl-CoA 3-dehydrogenase (EC 1.1.1.395), encoded by PP_1953.
- 12alpha-hydroxy-3-oxocholan-24-oyl-CoA + NADH + H+ → deoxycholoyl-CoA + NAD+ in the system. deoxycholoyl-CoA 3-dehydrogenase (EC 1.1.1.395), encoded by PP_1953.

Subsystem: bile acids degradation